Galactose metabolism in Erwinia billingiae Eb661
Subsystem of KBase model GCF_000196615.1, a genome-scale metabolic model of Erwinia billingiae Eb661. It holds 8 reactions and 11 genes.
The model file names no subsystems; reactions are grouped by the subsystem or pathway that their identifiers have in BiGG, VMH, KEGG or MetaCyc, so a group may be only a fragment of its pathway.

1. ATP:D-tagatose-6-phosphate 1-phosphotransferase, EC 2.7.1.11, 2.7.1.144, 2.7.1.56
   ATP + D-Tagatose 6-phosphate ⇌ ADP + H+ + D-Tagatose 1,6-biphosphate  (cytosol)
   Genes: fruK or (EBC_RS20645 and pfkA)

2. D-tagatose 1,6-bisphosphate D-glyceraldehyde-3-phosphate-lyase (glycerone-phosphate-forming), EC 4.1.2.40
   D-Tagatose 1,6-biphosphate ⇌ Glycerone-phosphate + Glyceraldehyde3-phosphate  (cytosol)
   Genes: EBC_RS20660

3. 2-dehydro-3-deoxy-D-galactonate-6-phosphate D-glyceraldehyde-3-phosphate-lyase (pyruvate-forming), EC 4.1.2.21, 4.1.2.55
   2-Dehydro-3-deoxy-D-galactonate 6-phosphate ⇌ Pyruvate + Glyceraldehyde3-phosphate  (cytosol)
   Genes: EBC_RS24440

4. D-Galactonate hydro-lyase, EC 4.2.1.6
   D-Galactonate → H2O + 2-Dehydro-3-deoxy-D-galactonate  (cytosol)
   Genes: dgoD

5. ATP:2-dehydro-3-deoxy-galactonokinase, EC 2.7.1.178, 2.7.1.58
   ATP + 2-Dehydro-3-deoxy-D-galactonate ⇌ ADP + H+ + 2-Dehydro-3-deoxy-D-galactonate 6-phosphate  (cytosol)
   Genes: EBC_RS24445

6. UDPglucose 4-epimerase, EC 5.1.3.2
   UDP-glucose ⇌ UDP-galactose  (cytosol)
   Genes: EBC_RS07505 and galE

7. UTP:alpha-D-galactose-1-phosphate uridylyltransferase, EC 2.7.7.10
   UTP + D-Galactose 1-phosphate ⇌ PPi + UDP-galactose  (cytosol)
   Genes: galT

8. ATP:D-galactose 1-phosphotransferase, EC 2.7.1.6
   ATP + Galactose ⇌ ADP + H+ + D-Galactose 1-phosphate  (cytosol)
   Genes: galK